Transport, periplasmatic in Escherichia coli DEC11B (part 4 of 5)
Subsystem of AGORA2 Escherichia coli DEC11B, a genome-scale metabolic model of Escherichia coli DEC11B, version 2.01. It holds 1149 reactions.

687. beta-glucuronidase reaction product export Ketoprofen (2-(3-Benzoylphenyl)Propionic Acid), periplasmatic
   Ketoprofen (2-(3-Benzoylphenyl)Propionic Acid) [cytosol] -> Ketoprofen (2-(3-Benzoylphenyl)Propionic Acid) [periplasm]

688. Ketoprofen (2-(3-Benzoylphenyl)Propionic Acid) diffusion extracellular to periplasm
   Ketoprofen (2-(3-Benzoylphenyl)Propionic Acid) [extracellular space] <-> Ketoprofen (2-(3-Benzoylphenyl)Propionic Acid) [periplasm]

689. potassium diffusion extracellular to periplasm
   potassium [extracellular space] <-> potassium [periplasm]

690. potassium transport via uniport reversible (facilitated diffusion), periplasmatic
   potassium [periplasm] <-> potassium [cytosol]

691. potassium proton antiporter irreversible, periplasmatic
   H+ [periplasm] + potassium [cytosol] -> H+ [cytosol] + potassium [periplasm]

692. Lactulose diffusion extracellular to periplasm
   Lactulose [extracellular space] <-> Lactulose [periplasm]

693. Lactulose transport via proton symport, periplasmatic
   H+ [periplasm] + Lactulose [periplasm] <-> H+ [cytosol] + Lactulose [cytosol]

694. D-lactate diffusion extracellular to periplasm
   D-lactate [extracellular space] <-> D-lactate [periplasm]

695. D-Lactate Transport via Proton Symport, periplasmatic
   H+ [periplasm] + D-lactate [periplasm] <-> H+ [cytosol] + D-lactate [cytosol]

696. L-lactate diffusion extracellular to periplasm
   L-lactate [extracellular space] <-> L-lactate [periplasm]

697. L-Lactate Reversible Transport via Proton Symport, periplasmatic
   H+ [periplasm] + L-lactate [periplasm] <-> H+ [cytosol] + L-lactate [cytosol]

698. Lactose diffusion extracellular to periplasm
   Lactose [extracellular space] <-> Lactose [periplasm]

699. lactose transport via ABC system (import), periplasmatic
   ATP [cytosol] + H2O [cytosol] + Lactose [periplasm] -> ADP [cytosol] + H+ [cytosol] + Lactose [cytosol] + phosphate [cytosol]

700. Lactose transport via proton symport, periplasmatic
   H+ [periplasm] + Lactose [periplasm] <-> H+ [cytosol] + Lactose [cytosol]

701. L-cysteate(1-) diffusion extracellular to periplasm
   L-cysteate(1-) [extracellular space] <-> L-cysteate(1-) [periplasm]

702. L-cysteate transport via ABC system, periplasmatic
   L-cysteate(1-) [periplasm] + ATP [cytosol] + H2O [cytosol] -> L-cysteate(1-) [cytosol] + ADP [cytosol] + H+ [cytosol] + phosphate [cytosol]

703. L-leucine diffusion extracellular to periplasm
   L-leucine [extracellular space] <-> L-leucine [periplasm]

704. L-leucine transport via ABC system, periplasmatic
   ATP [cytosol] + H2O [cytosol] + L-leucine [periplasm] -> ADP [cytosol] + H+ [cytosol] + L-leucine [cytosol] + phosphate [cytosol]

705. L-leucine reversible transport via proton symport, periplasmatic
   H+ [periplasm] + L-leucine [periplasm] <-> H+ [cytosol] + L-leucine [cytosol]

706. beta-glucuronidase reaction product export Losartan-E3174/ losartan-M6, periplasmatic
   Losartan-E3174/ losartan-M6 [cytosol] -> Losartan-E3174/ losartan-M6 [periplasm]

707. Losartan-E3174/ losartan-M6 diffusion extracellular to periplasm
   Losartan-E3174/ losartan-M6 [extracellular space] <-> Losartan-E3174/ losartan-M6 [periplasm]

708. Losartan-N1-glucuronide diffusion extracellular to periplasm
   Losartan-N1-glucuronide [extracellular space] <-> Losartan-N1-glucuronide [periplasm]

709. Glucuronate transport in via proton symport Losartan-N1-glucuronide, periplasmatic
   H+ [periplasm] + Losartan-N1-glucuronide [periplasm] -> H+ [cytosol] + Losartan-N1-glucuronide [cytosol]

710. Losartan-M4 (glucuronide derivative) diffusion extracellular to periplasm
   Losartan-M4 (glucuronide derivative) [extracellular space] <-> Losartan-M4 (glucuronide derivative) [periplasm]

711. Glucuronate transport in via proton symport Losartan-M4 (glucuronide derivative), periplasmatic
   H+ [periplasm] + Losartan-M4 (glucuronide derivative) [periplasm] -> H+ [cytosol] + Losartan-M4 (glucuronide derivative) [cytosol]

712. Losartan-N2-glucuronide / Losartan-M7 diffusion extracellular to periplasm
   Losartan-N2-glucuronide / Losartan-M7 [extracellular space] <-> Losartan-N2-glucuronide / Losartan-M7 [periplasm]

713. Glucuronate transport in via proton symport Losartan-N2-glucuronide / Losartan-M7, periplasmatic
   H+ [periplasm] + Losartan-N2-glucuronide / Losartan-M7 [periplasm] -> H+ [cytosol] + Losartan-N2-glucuronide / Losartan-M7 [cytosol]

714. beta-glucuronidase reaction product export Losartan, periplasmatic
   Losartan [cytosol] -> Losartan [periplasm]

715. Losartan diffusion extracellular to periplasm
   Losartan [extracellular space] <-> Losartan [periplasm]

716. Glycodeoxycholic Acid diffusion extracellular to periplasm
   Glycodeoxycholic Acid [extracellular space] <-> Glycodeoxycholic Acid [periplasm]

717. Maltohexaose diffusion extracellular to periplasm
   Maltohexaose [extracellular space] <-> Maltohexaose [periplasm]

718. maltohexaose transport via ABC system, periplasmatic
   ATP [cytosol] + H2O [cytosol] + Maltohexaose [periplasm] -> ADP [cytosol] + H+ [cytosol] + Maltohexaose [cytosol] + phosphate [cytosol]

719. maltotriose diffusion extracellular to periplasm
   maltotriose [extracellular space] <-> maltotriose [periplasm]

720. Maltotriose transport via ABC system, periplasmatic, EC 3.6.3
   ATP [cytosol] + H2O [cytosol] + maltotriose [periplasm] -> ADP [cytosol] + H+ [cytosol] + maltotriose [cytosol] + phosphate [cytosol]

721. Maltose diffusion extracellular to periplasm
   Maltose [extracellular space] <-> Maltose [periplasm]

722. maltose transport via ABC system, periplasmatic, EC 3.6.3.19
   ATP [cytosol] + H2O [cytosol] + Maltose [periplasm] -> ADP [cytosol] + H+ [cytosol] + Maltose [cytosol] + phosphate [cytosol]

723. maltose transport via PEP:Pyr PTS, periplasmatic
   Maltose [periplasm] + Phosphoenolpyruvate [cytosol] -> Maltose 6-phosphate [cytosol] + Pyruvate [cytosol]

724. (S)-malate(2-) diffusion extracellular to periplasm
   L-malate [extracellular space] <-> L-malate [periplasm]

725. Malate transport via proton symport (2 H), periplasmatic
   2 H+ [periplasm] + L-malate [periplasm] -> 2 H+ [cytosol] + L-malate [cytosol]

726. D-Mannose 6-phosphate diffusion extracellular to periplasm
   D-Mannose 6-phosphate [extracellular space] <-> D-Mannose 6-phosphate [periplasm]

727. Mannose-6-phosphate transport via phosphate antiport, periplasmatic
   D-Mannose 6-phosphate [periplasm] + 2 phosphate [cytosol] -> D-Mannose 6-phosphate [cytosol] + 2 phosphate [periplasm]

728. mannotriose (beta-1,4) diffusion extracellular to periplasm
   mannotriose (beta-1,4) [extracellular space] <-> mannotriose (beta-1,4) [periplasm]

729. mannotriose transport via ABC transporter, periplasmatic
   ATP [cytosol] + H2O [cytosol] + mannotriose (beta-1,4) [periplasm] -> ADP [cytosol] + H+ [cytosol] + mannotriose (beta-1,4) [cytosol] + phosphate [cytosol]

730. D-Mannose diffusion extracellular to periplasm
   D-Mannose [extracellular space] <-> D-Mannose [periplasm]

731. mannose transport via ABC transporter, periplasmatic
   ATP [cytosol] + H2O [cytosol] + D-Mannose [periplasm] -> ADP [cytosol] + H+ [cytosol] + D-Mannose [cytosol] + phosphate [cytosol]

732. D-mannose transport via PEP:Pyr PTS, periplasmatic
   D-Mannose [periplasm] + Phosphoenolpyruvate [cytosol] -> D-Mannose 6-phosphate [cytosol] + Pyruvate [cytosol]

733. Midazolam-Glucuronide diffusion extracellular to periplasm
   Midazolam-Glucuronide [extracellular space] <-> Midazolam-Glucuronide [periplasm]

734. Glucuronate transport in via proton symport Midazolam-glucuronide, periplasmatic
   H+ [periplasm] + Midazolam-Glucuronide [periplasm] -> H+ [cytosol] + Midazolam-Glucuronide [cytosol]

735. Midazolam Glucuronide diffusion extracellular to periplasm
   Midazolam Glucuronide [extracellular space] <-> Midazolam Glucuronide [periplasm]

736. Glucuronate transport in via proton symport Midazolam Glucuronide, periplasmatic
   H+ [periplasm] + Midazolam Glucuronide [periplasm] -> H+ [cytosol] + Midazolam Glucuronide [cytosol]

737. beta-glucuronidase reaction product export Midazolam, periplasmatic
   Midazolam [cytosol] -> Midazolam [periplasm]

738. Midazolam diffusion extracellular to periplasm
   Midazolam [extracellular space] <-> Midazolam [periplasm]

739. Melibiose diffusion extracellular to periplasm
   Melibiose [extracellular space] <-> Melibiose [periplasm]

740. Melibiose transport in via symport, reversible, periplasmatic
   H+ [periplasm] + Melibiose [periplasm] <-> H+ [cytosol] + Melibiose [cytosol]

741. methanol diffusion extracellular to periplasm
   methanol [extracellular space] <-> methanol [periplasm]

742. Methanol Diffusion, periplasmatic
   methanol [periplasm] <-> methanol [cytosol]

743. L-methionyl-L-alanine diffusion extracellular to periplasm
   L-methionyl-L-alanine [extracellular space] <-> L-methionyl-L-alanine [periplasm]

744. L-methionyl-L-alanine transport via ABC system, periplasmatic
   ATP [cytosol] + H2O [cytosol] + L-methionyl-L-alanine [periplasm] -> ADP [cytosol] + H+ [cytosol] + L-methionyl-L-alanine [cytosol] + phosphate [cytosol]

745. L-methionine-R-sulfoxide diffusion extracellular to periplasm
   L-methionine-R-sulfoxide [extracellular space] <-> L-methionine-R-sulfoxide [periplasm]

746. L-methionine R-oxide transport via ABC system, periplasmatic
   ATP [cytosol] + H2O [cytosol] + L-methionine-R-sulfoxide [periplasm] -> ADP [cytosol] + H+ [cytosol] + L-methionine-R-sulfoxide [cytosol] + phosphate [cytosol]

747. L-Methionine Sulfoxide diffusion extracellular to periplasm
   L-Methionine Sulfoxide [extracellular space] <-> L-Methionine Sulfoxide [periplasm]

748. L-methionine S-oxide transport via ABC system, periplasmatic
   ATP [cytosol] + H2O [cytosol] + L-Methionine Sulfoxide [periplasm] -> ADP [cytosol] + H+ [cytosol] + L-Methionine Sulfoxide [cytosol] + phosphate [cytosol]

749. D-Methionine diffusion extracellular to periplasm
   D-Methionine [extracellular space] <-> D-Methionine [periplasm]

750. D-methionine transport via ABC system, periplasmatic
   ATP [cytosol] + H2O [cytosol] + D-Methionine [periplasm] -> ADP [cytosol] + H+ [cytosol] + D-Methionine [cytosol] + phosphate [cytosol]

751. L-methionine diffusion extracellular to periplasm
   L-methionine [extracellular space] <-> L-methionine [periplasm]

752. magnesium diffusion extracellular to periplasm
   magnesium [extracellular space] <-> magnesium [periplasm]

753. magnesium transport via ABC system, periplasmatic
   ATP [cytosol] + H2O [cytosol] + magnesium [periplasm] -> ADP [cytosol] + H+ [cytosol] + magnesium [cytosol] + phosphate [cytosol]

754. magnesium transport in/out via permease (no H+), periplasmatic
   magnesium [cytosol] <-> magnesium [periplasm]

755. Misonidazole Glucuronide diffusion extracellular to periplasm
   Misonidazole Glucuronide [extracellular space] <-> Misonidazole Glucuronide [periplasm]

756. Glucuronate transport in via proton symport Misonidazole Glucuronide, periplasmatic
   H+ [periplasm] + Misonidazole Glucuronide [periplasm] -> H+ [cytosol] + Misonidazole Glucuronide [cytosol]

757. beta-glucuronidase reaction product export Misonidazole, periplasmatic
   Misonidazole [cytosol] -> Misonidazole [periplasm]

758. Misonidazole diffusion extracellular to periplasm
   Misonidazole [extracellular space] <-> Misonidazole [periplasm]

759. Menaquinone Secretion/ Uptake (Menaquinone 8), periplasmatic
   Menaquinone 8 [cytosol] <-> Menaquinone 8 [periplasm]

760. Menaquinone 8 diffusion extracellular to periplasm
   Menaquinone 8 [extracellular space] <-> Menaquinone 8 [periplasm]

761. Mn2+ diffusion extracellular to periplasm
   Mn2+ [extracellular space] <-> Mn2+ [periplasm]

762. manganese transport in via proton symport, periplasmatic
   H+ [periplasm] + Mn2+ [periplasm] -> H+ [cytosol] + Mn2+ [cytosol]

763. D-Mannitol diffusion extracellular to periplasm
   D-Mannitol [extracellular space] <-> D-Mannitol [periplasm]

764. mannitol transport via PEP:Pyr PTS, periplasmatic
   D-Mannitol [periplasm] + Phosphoenolpyruvate [cytosol] -> D-Mannitol 1-phosphate [cytosol] + Pyruvate [cytosol]

765. 3-(n-Morpholino)Propanesulfonic Acid diffusion extracellular to periplasm
   3-(n-Morpholino)Propanesulfonic Acid [extracellular space] <-> 3-(n-Morpholino)Propanesulfonic Acid [periplasm]

766. MOPS transport via ABC system, periplasmatic
   ATP [cytosol] + H2O [cytosol] + 3-(n-Morpholino)Propanesulfonic Acid [periplasm] -> ADP [cytosol] + H+ [cytosol] + 3-(n-Morpholino)Propanesulfonic Acid [cytosol] + phosphate [cytosol]

767. Menaquinone 7 secretion, periplasmatic
   Menaquinone 7 [cytosol] -> Menaquinone 7 [periplasm]

768. Menaquinone 7 diffusion extracellular to periplasm
   Menaquinone 7 [extracellular space] <-> Menaquinone 7 [periplasm]

769. Morphine 3-Glucuronide diffusion extracellular to periplasm
   Morphine 3-Glucuronide [extracellular space] <-> Morphine 3-Glucuronide [periplasm]

770. Glucuronate transport in via proton symport Morphine 3-Glucuronide, periplasmatic
   H+ [periplasm] + Morphine 3-Glucuronide [periplasm] -> H+ [cytosol] + Morphine 3-Glucuronide [cytosol]

771. Morphine 6-Glucuronide diffusion extracellular to periplasm
   Morphine 6-Glucuronide [extracellular space] <-> Morphine 6-Glucuronide [periplasm]

772. Glucuronate transport in via proton symport Morphine 6-Glucuronide, periplasmatic
   H+ [periplasm] + Morphine 6-Glucuronide [periplasm] -> H+ [cytosol] + Morphine 6-Glucuronide [cytosol]

773. beta-glucuronidase reaction product export Morphine, periplasmatic
   Morphine [cytosol] -> Morphine [periplasm]

774. Morphine diffusion extracellular to periplasm
   Morphine [extracellular space] <-> Morphine [periplasm]

775. methanesulfonate diffusion extracellular to periplasm
   methanesulfonate [extracellular space] <-> methanesulfonate [periplasm]

776. methanesulfonate transport via ABC system (periplasm), periplasmatic
   ATP [cytosol] + H2O [cytosol] + methanesulfonate [periplasm] -> ADP [cytosol] + H+ [cytosol] + methanesulfonate [cytosol] + phosphate [cytosol]

777. Transport of Thf, Extracellular , periplasmatic
   5-Methyltetrahydrofolate [cytosol] -> 5-Methyltetrahydrofolate [periplasm]

778. Metronidazole Beta-D-Glucuronide diffusion extracellular to periplasm
   Metronidazole Beta-D-Glucuronide [extracellular space] <-> Metronidazole Beta-D-Glucuronide [periplasm]

779. Glucuronate transport in via proton symport Metronidazole Beta-D-Glucuronide, periplasmatic
   H+ [periplasm] + Metronidazole Beta-D-Glucuronide [periplasm] -> H+ [cytosol] + Metronidazole Beta-D-Glucuronide [cytosol]

780. beta-glucuronidase reaction product export Metronidazole, periplasmatic
   Metronidazole [cytosol] -> Metronidazole [periplasm]

781. Metronidazole diffusion extracellular to periplasm
   Metronidazole [extracellular space] <-> Metronidazole [periplasm]

782. Sodium diffusion extracellular to periplasm
   Sodium [extracellular space] <-> Sodium [periplasm]

783. Nicotinic acid transport by proton symport reversible, periplasmatic
   H+ [cytosol] + Nicotinate [cytosol] <-> H+ [periplasm] + Nicotinate [periplasm]

784. Nicotinate diffusion extracellular to periplasm
   Nicotinate [extracellular space] <-> Nicotinate [periplasm]

785. Sodium Proton Antiporter (H:Na Is 1:1), periplasmatic
   H+ [periplasm] + Sodium [cytosol] <-> H+ [cytosol] + Sodium [periplasm]

786. Nicotinamide transport by proton symport reversible, periplasmatic
   H+ [cytosol] + Nicotinamide [cytosol] <-> H+ [periplasm] + Nicotinamide [periplasm]

787. Nicotinamide diffusion extracellular to periplasm
   Nicotinamide [extracellular space] <-> Nicotinamide [periplasm]

788. Nitrosochloramphenicol diffusion extracellular to periplasm
   Nitrosochloramphenicol [extracellular space] <-> Nitrosochloramphenicol [periplasm]

789. Transport of Ammonium ion, periplasmatic
   Ammonium [periplasm] <-> Ammonium [cytosol]

790. Ammonium diffusion extracellular to periplasm
   Ammonium [extracellular space] <-> Ammonium [periplasm]

791. NMN diffusion extracellular to periplasm
   NMN [extracellular space] <-> NMN [periplasm]

792. NMN permease, periplasmatic
   NMN [periplasm] -> NMN [cytosol]

793. Nitrite diffusion extracellular to periplasm
   Nitrite [extracellular space] <-> Nitrite [periplasm]

794. nitrite transport in via proton symport, irreversible, periplasmatic
   H+ [periplasm] + Nitrite [periplasm] -> H+ [cytosol] + Nitrite [cytosol]

795. nitrate transport in via nitrite antiport, periplasmatic
   Nitrite [cytosol] + Nitrate [periplasm] -> Nitrite [periplasm] + Nitrate [cytosol]

796. Nitrate diffusion extracellular to periplasm
   Nitrate [extracellular space] <-> Nitrate [periplasm]

797. nitrate transport via ABC system, periplasmatic, EC 3.6.3.26
   ATP [cytosol] + H2O [cytosol] + Nitrate [periplasm] -> ADP [cytosol] + H+ [cytosol] + Nitrate [cytosol] + phosphate [cytosol]

798. nitrate transport in via proton symport, periplasmatic
   H+ [periplasm] + Nitrate [periplasm] -> H+ [cytosol] + Nitrate [cytosol]

799. Nisoldipine (M5) Glucuronide diffusion extracellular to periplasm
   Nisoldipine (M5) Glucuronide [extracellular space] <-> Nisoldipine (M5) Glucuronide [periplasm]

800. Glucuronate transport in via proton symport Nisoldipine (M5) Glucuronide, periplasmatic
   H+ [periplasm] + Nisoldipine (M5) Glucuronide [periplasm] -> H+ [cytosol] + Nisoldipine (M5) Glucuronide [cytosol]

801. beta-glucuronidase reaction product export Nisoldipine (M5), periplasmatic
   Nisoldipine (M5) [cytosol] -> Nisoldipine (M5) [periplasm]

802. Nisoldipine (M5) diffusion extracellular to periplasm
   Nisoldipine (M5) [extracellular space] <-> Nisoldipine (M5) [periplasm]

803. Norverapamil Glucuronide diffusion extracellular to periplasm
   Norverapamil Glucuronide [extracellular space] <-> Norverapamil Glucuronide [periplasm]

804. Glucuronate transport in via proton symport Norverapamil Glucuronide, periplasmatic
   H+ [periplasm] + Norverapamil Glucuronide [periplasm] -> H+ [cytosol] + Norverapamil Glucuronide [cytosol]

805. Norverapamil diffusion extracellular to periplasm
   Norverapamil [extracellular space] <-> Norverapamil [periplasm]

806. Nitrazepam, Benzalin, Neozepam diffusion extracellular to periplasm
   Nitrazepam, Benzalin, Neozepam [extracellular space] <-> Nitrazepam, Benzalin, Neozepam [periplasm]

807. N-Hydroxylated Phenacetin Glucuronide diffusion extracellular to periplasm
   N-Hydroxylated Phenacetin Glucuronide [extracellular space] <-> N-Hydroxylated Phenacetin Glucuronide [periplasm]

808. Glucuronate transport in via proton symport N-Hydroxylated Phenacetin Glucuronide, periplasmatic
   N-Hydroxylated Phenacetin Glucuronide [periplasm] + H+ [periplasm] -> N-Hydroxylated Phenacetin Glucuronide [cytosol] + H+ [cytosol]

809. beta-glucuronidase reaction product export N-Hydroxylated Phenacetin, periplasmatic
   N-Hydroxylated Phenacetin [cytosol] -> N-Hydroxylated Phenacetin [periplasm]

810. N-Hydroxylated Phenacetin diffusion extracellular to periplasm
   N-Hydroxylated Phenacetin [extracellular space] <-> N-Hydroxylated Phenacetin [periplasm]

811. O2 transport in via diffusion, periplasmatic
   O2 [periplasm] -> O2 [cytosol]

812. O2 diffusion extracellular to periplasm
   O2 [extracellular space] <-> O2 [periplasm]

813. octadecanoate (n-C18:0) diffusion extracellular to periplasm
   octadecanoate (n-C18:0) [extracellular space] <-> octadecanoate (n-C18:0) [periplasm]

814. Octadecanoate transport via proton symport, periplasmatic
   H+ [periplasm] + octadecanoate (n-C18:0) [periplasm] -> H+ [cytosol] + octadecanoate (n-C18:0) [cytosol]

815. O-Desmethylepigalantamine Glucuronide diffusion extracellular to periplasm
   O-Desmethylepigalantamine Glucuronide [extracellular space] <-> O-Desmethylepigalantamine Glucuronide [periplasm]

816. Glucuronate transport in via proton symport O-Desmethylepigalantamine Glucuronide, periplasmatic
   H+ [periplasm] + O-Desmethylepigalantamine Glucuronide [periplasm] -> H+ [cytosol] + O-Desmethylepigalantamine Glucuronide [cytosol]

817. beta-glucuronidase reaction product export O-Desmethylepigalantamine, periplasmatic
   O-Desmethylepigalantamine [cytosol] -> O-Desmethylepigalantamine [periplasm]

818. O-Desmethylepigalantamine diffusion extracellular to periplasm
   O-Desmethylepigalantamine [extracellular space] <-> O-Desmethylepigalantamine [periplasm]

819. O-Desmethylgalantamine Glucuronide diffusion extracellular to periplasm
   O-Desmethylgalantamine Glucuronide [extracellular space] <-> O-Desmethylgalantamine Glucuronide [periplasm]

820. Glucuronate transport in via proton symport O-Desmethylgalantamine Glucuronide, periplasmatic
   H+ [periplasm] + O-Desmethylgalantamine Glucuronide [periplasm] -> H+ [cytosol] + O-Desmethylgalantamine Glucuronide [cytosol]

821. beta-glucuronidase reaction product export O-Desmethylgalantamine, periplasmatic
   O-Desmethylgalantamine [cytosol] -> O-Desmethylgalantamine [periplasm]

822. O-Desmethylgalantamine diffusion extracellular to periplasm
   O-Desmethylgalantamine [extracellular space] <-> O-Desmethylgalantamine [periplasm]

823. Etravarine Monohydroxylated Glucuronide (M7) diffusion extracellular to periplasm
   Etravarine Monohydroxylated Glucuronide (M7) [extracellular space] <-> Etravarine Monohydroxylated Glucuronide (M7) [periplasm]

824. Glucuronate transport in via proton symport Etravarine Monohydroxylated Glucuronide (M7), periplasmatic
   H+ [periplasm] + Etravarine Monohydroxylated Glucuronide (M7) [periplasm] -> H+ [cytosol] + Etravarine Monohydroxylated Glucuronide (M7) [cytosol]

825. beta-glucuronidase reaction product export Etravarine Monohydroxylated (M1  M2  M3), periplasmatic
   Etravarine Monohydroxylated (M1, M2, M3) [cytosol] -> Etravarine Monohydroxylated (M1, M2, M3) [periplasm]

826. Etravarine Monohydroxylated (M1, M2, M3) diffusion extracellular to periplasm
   Etravarine Monohydroxylated (M1, M2, M3) [extracellular space] <-> Etravarine Monohydroxylated (M1, M2, M3) [periplasm]

827. Phenobarbital O-Glucuronide diffusion extracellular to periplasm
   Phenobarbital O-Glucuronide [extracellular space] <-> Phenobarbital O-Glucuronide [periplasm]

828. Glucuronate transport in via proton symport Phenobarbital O-Glucuronide, periplasmatic
   H+ [periplasm] + Phenobarbital O-Glucuronide [periplasm] -> H+ [cytosol] + Phenobarbital O-Glucuronide [cytosol]

829. beta-glucuronidase reaction product export P-Hydroxyphenobarbital, periplasmatic
   P-Hydroxyphenobarbital [cytosol] -> P-Hydroxyphenobarbital [periplasm]

830. P-Hydroxyphenobarbital diffusion extracellular to periplasm
   P-Hydroxyphenobarbital [extracellular space] <-> P-Hydroxyphenobarbital [periplasm]

831. Oxalate secretion by diffusion, periplasmatic
   oxalate(2-) [cytosol] -> oxalate(2-) [periplasm]

832. oxalate(2-) diffusion extracellular to periplasm
   oxalate(2-) [extracellular space] <-> oxalate(2-) [periplasm]

833. phenylacetate diffusion extracellular to periplasm
   phenylacetate [extracellular space] <-> phenylacetate [periplasm]

834. phenylacetate transport in via proton symporter, periplasmatic
   H+ [periplasm] + phenylacetate [periplasm] <-> H+ [cytosol] + phenylacetate [cytosol]

835. Lead diffusion extracellular to periplasm
   Lead [extracellular space] <-> Lead [periplasm]

836. Lead (Pb+2) ABC transporter, periplasmatic
   ATP [cytosol] + H2O [cytosol] + Lead [cytosol] -> ADP [cytosol] + H+ [cytosol] + Lead [periplasm] + phosphate [cytosol]

837. p-Cresol diffusion extracellular to periplasm
   p-Cresol [extracellular space] <-> p-Cresol [periplasm]

838. p-cresol transport via proton symport, periplasmatic
   H+ [periplasm] + p-Cresol [periplasm] <-> H+ [cytosol] + p-Cresol [cytosol]

839. Protoheme diffusion extracellular to periplasm
   Protoheme [extracellular space] <-> Protoheme [periplasm]

840. Heme transport via ABC system, periplasmatic
   ATP [cytosol] + H2O [cytosol] + Protoheme [periplasm] -> ADP [cytosol] + H+ [cytosol] + Protoheme [cytosol] + phosphate [cytosol]

841. L-phenylalanine diffusion extracellular to periplasm
   L-phenylalanine [extracellular space] <-> L-phenylalanine [periplasm]

842. L-phenylalanine transport via proton symport, periplasmatic
   H+ [periplasm] + L-phenylalanine [periplasm] -> H+ [cytosol] + L-phenylalanine [cytosol]

843. Transport of L-Phenylalanine  via Diffusion, periplasmatic
   L-phenylalanine [periplasm] <-> L-phenylalanine [cytosol]

844. 3-(3-Hydroxyphenyl)Propionate Glucuronide diffusion extracellular to periplasm
   3-(3-Hydroxyphenyl)Propionate Glucuronide [extracellular space] <-> 3-(3-Hydroxyphenyl)Propionate Glucuronide [periplasm]

845. Glucuronate transport in via proton symport 3-(3-Hydroxyphenyl)Propionate Glucuronide, periplasmatic
   H+ [periplasm] + 3-(3-Hydroxyphenyl)Propionate Glucuronide [periplasm] -> H+ [cytosol] + 3-(3-Hydroxyphenyl)Propionate Glucuronide [cytosol]

846. beta-glucuronidase reaction product export 3-(3-hydroxyphenyl)propionate, periplasmatic
   p-hydroxyphenylpropionic acid [cytosol] -> p-hydroxyphenylpropionic acid [periplasm]

847. p-hydroxyphenylpropionic acid diffusion extracellular to periplasm
   p-hydroxyphenylpropionic acid [extracellular space] <-> p-hydroxyphenylpropionic acid [periplasm]

848. Phenacetin Glucuronide diffusion extracellular to periplasm
   Phenacetin Glucuronide [extracellular space] <-> Phenacetin Glucuronide [periplasm]

849. Glucuronate transport in via proton symport Phenacetin Glucuronide, periplasmatic
   H+ [periplasm] + Phenacetin Glucuronide [periplasm] -> H+ [cytosol] + Phenacetin Glucuronide [cytosol]

850. Pimelate diffusion extracellular to periplasm
   Pimelate [extracellular space] <-> Pimelate [periplasm]

851. pimelate transport via diffusion, reversible, periplasmatic
   Pimelate [periplasm] <-> Pimelate [cytosol]

852. phosphate transport via ABC system, periplasmatic
   ATP [cytosol] + H2O [cytosol] + phosphate [periplasm] -> ADP [cytosol] + H+ [cytosol] + 2 phosphate [cytosol]

853. PIt6b irreversible, periplasmatic
   H+ [periplasm] + phosphate [periplasm] -> H+ [cytosol] + phosphate [cytosol]

854. PIt7ir, periplasmatic
   3 Sodium [periplasm] + phosphate [periplasm] -> 3 Sodium [cytosol] + phosphate [cytosol]

855. hydrogenphosphate diffusion extracellular to periplasm
   phosphate [extracellular space] <-> phosphate [periplasm]

856. (R)-Pantothenate diffusion extracellular to periplasm
   (R)-Pantothenate [extracellular space] <-> (R)-Pantothenate [periplasm]

857. Pantothenate sodium symporter, periplasmatic
   Sodium [periplasm] + (R)-Pantothenate [periplasm] -> Sodium [cytosol] + (R)-Pantothenate [cytosol]

858. Propionate transport via proton symport reversible, periplasmatic
   H+ [cytosol] + Propionate [cytosol] <-> H+ [periplasm] + Propionate [periplasm]

859. propionate diffusion extracellular to periplasm
   Propionate [extracellular space] <-> Propionate [periplasm]

860. Diphosphate exporter, periplasmatic
   Diphosphate [cytosol] -> Diphosphate [periplasm]

861. Diphosphate diffusion extracellular to periplasm
   Diphosphate [extracellular space] <-> Diphosphate [periplasm]

862. Phenylpropanoate diffusion extracellular to periplasm
   Phenylpropanoate [extracellular space] <-> Phenylpropanoate [periplasm]

863. 3-phenylpropionate transport via proton symport, reversible, periplasmatic
   H+ [periplasm] + Phenylpropanoate [periplasm] <-> H+ [cytosol] + Phenylpropanoate [cytosol]

864. Probenecid Acyl Beta-D-Glucuronide diffusion extracellular to periplasm
   Probenecid Acyl Beta-D-Glucuronide [extracellular space] <-> Probenecid Acyl Beta-D-Glucuronide [periplasm]

865. Glucuronate transport in via proton symport Probenecid Acyl Beta-D-Glucuronide, periplasmatic
   H+ [periplasm] + Probenecid Acyl Beta-D-Glucuronide [periplasm] -> H+ [cytosol] + Probenecid Acyl Beta-D-Glucuronide [cytosol]

866. beta-glucuronidase reaction product export Probenecid, periplasmatic
   Probenecid [cytosol] -> Probenecid [periplasm]

867. Probenecid diffusion extracellular to periplasm
   Probenecid [extracellular space] <-> Probenecid [periplasm]

868. Prontosil Glucuronide diffusion extracellular to periplasm
   Prontosil Glucuronide [extracellular space] <-> Prontosil Glucuronide [periplasm]

869. Glucuronate transport in via proton symport Prontosil Glucuronide, periplasmatic
   H+ [periplasm] + Prontosil Glucuronide [periplasm] -> H+ [cytosol] + Prontosil Glucuronide [cytosol]

870. beta-glucuronidase reaction product export Prontosil, periplasmatic
   Prontosil [cytosol] -> Prontosil [periplasm]

871. Prontosil diffusion extracellular to periplasm
   Prontosil [extracellular space] <-> Prontosil [periplasm]

872. Propranolol Glucuronide diffusion extracellular to periplasm
   Propranolol Glucuronide [extracellular space] <-> Propranolol Glucuronide [periplasm]

873. Glucuronate transport in via proton symport Propranolol Glucuronide, periplasmatic
   H+ [periplasm] + Propranolol Glucuronide [periplasm] -> H+ [cytosol] + Propranolol Glucuronide [cytosol]

874. beta-glucuronidase reaction product export Propranolol, periplasmatic
   Propranolol [cytosol] -> Propranolol [periplasm]

875. Propranolol diffusion extracellular to periplasm
   Propranolol [extracellular space] <-> Propranolol [periplasm]

876. L-proline diffusion extracellular to periplasm
   L-proline [extracellular space] <-> L-proline [periplasm]

877. Transport of Proline via Pat4, periplasmatic
   L-proline [periplasm] <-> L-proline [cytosol]

878. L-proline transport via ABC system, periplasmatic
   ATP [cytosol] + H2O [cytosol] + L-proline [periplasm] -> ADP [cytosol] + H+ [cytosol] + phosphate [cytosol] + L-proline [cytosol]

879. L proline transport in via proton symport, periplasmatic
   H+ [periplasm] + L-proline [periplasm] -> H+ [cytosol] + L-proline [cytosol]

880. Na+/Proline-L Symporter, periplasmatic
   Sodium [periplasm] + L-proline [periplasm] -> Sodium [cytosol] + L-proline [cytosol]

881. Paroxetine Mii Glucuronide diffusion extracellular to periplasm
   Paroxetine Mii Glucuronide [extracellular space] <-> Paroxetine Mii Glucuronide [periplasm]

882. Glucuronate transport in via proton symport Paroxetine Mii Glucuronide, periplasmatic
   H+ [periplasm] + Paroxetine Mii Glucuronide [periplasm] -> H+ [cytosol] + Paroxetine Mii Glucuronide [cytosol]

883. beta-glucuronidase reaction product export Paroxetine Mii, periplasmatic
   Paroxetine Mii [cytosol] -> Paroxetine Mii [periplasm]

884. Paroxetine Mii diffusion extracellular to periplasm
   Paroxetine Mii [extracellular space] <-> Paroxetine Mii [periplasm]

885. Paroxetine Mi Glucuronide diffusion extracellular to periplasm
   Paroxetine Mi Glucuronide [extracellular space] <-> Paroxetine Mi Glucuronide [periplasm]

886. Glucuronate transport in via proton symport Paroxetine Mi Glucuronide, periplasmatic
   H+ [periplasm] + Paroxetine Mi Glucuronide [periplasm] -> H+ [cytosol] + Paroxetine Mi Glucuronide [cytosol]

887. beta-glucuronidase reaction product export Paroxetine Mi, periplasmatic
   Paroxetine Mi [cytosol] -> Paroxetine Mi [periplasm]

888. Paroxetine Mi diffusion extracellular to periplasm
   Paroxetine Mi [extracellular space] <-> Paroxetine Mi [periplasm]

889. pitavastatin-glucuronide diffusion extracellular to periplasm
   pitavastatin-glucuronide [extracellular space] <-> pitavastatin-glucuronide [periplasm]

890. Glucuronate transport in via proton symport pitavastatin-glucuronide, periplasmatic
   H+ [periplasm] + pitavastatin-glucuronide [periplasm] -> H+ [cytosol] + pitavastatin-glucuronide [cytosol]

891. beta-glucuronidase reaction product export pitavastatin, periplasmatic
   pitavastatin [cytosol] -> pitavastatin [periplasm]

892. pitavastatin diffusion extracellular to periplasm
   pitavastatin [extracellular space] <-> pitavastatin [periplasm]

893. pravastatin glucuronide diffusion extracellular to periplasm
   pravastatin glucuronide [extracellular space] <-> pravastatin glucuronide [periplasm]

894. Glucuronate transport in via proton symport pravastatin glucuronide, periplasmatic
   H+ [periplasm] + pravastatin glucuronide [periplasm] -> H+ [cytosol] + pravastatin glucuronide [cytosol]

895. beta-glucuronidase reaction product export pravastatin, periplasmatic
   pravastatin [cytosol] -> pravastatin [periplasm]

896. pravastatin diffusion extracellular to periplasm
   pravastatin [extracellular space] <-> pravastatin [periplasm]

897. Pyridoxamine diffusion extracellular to periplasm
   Pyridoxamine [extracellular space] <-> Pyridoxamine [periplasm]

898. Pyridoxamine transport via ECF transporter, periplasmatic
   ATP [cytosol] + H2O [cytosol] + Pyridoxamine [periplasm] -> ADP [cytosol] + H+ [cytosol] + phosphate [cytosol] + Pyridoxamine [cytosol]

899. Pyridoxine diffusion extracellular to periplasm
   Pyridoxine [extracellular space] <-> Pyridoxine [periplasm]

900. Pyridoxine transport via ECF transporter, periplasmatic
   ATP [cytosol] + H2O [cytosol] + Pyridoxine [periplasm] -> ADP [cytosol] + H+ [cytosol] + phosphate [cytosol] + Pyridoxine [cytosol]

901. Pyridoxal diffusion extracellular to periplasm
   Pyridoxal [extracellular space] <-> Pyridoxal [periplasm]

902. Pyridoxal transport via ECF transporter, periplasmatic
   ATP [cytosol] + H2O [cytosol] + Pyridoxal [periplasm] -> ADP [cytosol] + H+ [cytosol] + phosphate [cytosol] + Pyridoxal [cytosol]

903. Lactam N-Glucuronide Of R406 diffusion extracellular to periplasm
   Lactam N-Glucuronide Of R406 [extracellular space] <-> Lactam N-Glucuronide Of R406 [periplasm]

904. Glucuronate transport in via proton symport Lactam N-Glucuronide Of R406, periplasmatic
   H+ [periplasm] + Lactam N-Glucuronide Of R406 [periplasm] -> H+ [cytosol] + Lactam N-Glucuronide Of R406 [cytosol]

905. beta-glucuronidase reaction product export R406, periplasmatic
   R406 [cytosol] -> R406 [periplasm]

906. R406 diffusion extracellular to periplasm
   R406 [extracellular space] <-> R406 [periplasm]

907. Glucuronide R529 diffusion extracellular to periplasm
   Glucuronide R529 [extracellular space] <-> Glucuronide R529 [periplasm]

908. Glucuronate transport in via proton symport Glucuronide R529, periplasmatic
   H+ [periplasm] + Glucuronide R529 [periplasm] -> H+ [cytosol] + Glucuronide R529 [cytosol]

909. beta-glucuronidase reaction product export R529, periplasmatic
   R529 [cytosol] -> R529 [periplasm]

910. R529 diffusion extracellular to periplasm
   R529 [extracellular space] <-> R529 [periplasm]

911. R788 (Fostamatinib) diffusion extracellular to periplasm
   R788 (Fostamatinib) [extracellular space] <-> R788 (Fostamatinib) [periplasm]

912. regorafenib-N-?î?Ö-glucuronide diffusion extracellular to periplasm
   regorafenib-N-ß-glucuronide [extracellular space] <-> regorafenib-N-ß-glucuronide [periplasm]

913. Glucuronate transport in via proton symport regorafenib-glucuronide, periplasmatic
   H+ [periplasm] + regorafenib-N-ß-glucuronide [periplasm] -> H+ [cytosol] + regorafenib-N-ß-glucuronide [cytosol]

914. beta-glucuronidase reaction product export regorafenib, periplasmatic
   Regorafenib [cytosol] -> Regorafenib [periplasm]

915. Regorafenib diffusion extracellular to periplasm
   Regorafenib [extracellular space] <-> Regorafenib [periplasm]

916. Repaglinide Acyl-Beta-D-Glucuronide diffusion extracellular to periplasm
   Repaglinide Acyl-Beta-D-Glucuronide [extracellular space] <-> Repaglinide Acyl-Beta-D-Glucuronide [periplasm]

917. Glucuronate transport in via proton symport Repaglinide Acyl-Beta-D-Glucuronide, periplasmatic
   H+ [periplasm] + Repaglinide Acyl-Beta-D-Glucuronide [periplasm] -> H+ [cytosol] + Repaglinide Acyl-Beta-D-Glucuronide [cytosol]

918. beta-glucuronidase reaction product export Repaglinide, periplasmatic
   Repaglinide [cytosol] -> Repaglinide [periplasm]

919. Repaglinide diffusion extracellular to periplasm
   Repaglinide [extracellular space] <-> Repaglinide [periplasm]

920. Riboflavin diffusion extracellular to periplasm
   Riboflavin [extracellular space] <-> Riboflavin [periplasm]

921. riboflavin transport in via proton symport reversible, periplasmatic
   H+ [periplasm] + Riboflavin [periplasm] <-> H+ [cytosol] + Riboflavin [cytosol]

922. D-ribose diffusion extracellular to periplasm
   D-ribose [extracellular space] <-> D-ribose [periplasm]

923. D-ribose transport via ABC system, periplasmatic, EC 3.6.3.17
   ATP [cytosol] + H2O [cytosol] + D-ribose [periplasm] -> ADP [cytosol] + H+ [cytosol] + phosphate [cytosol] + D-ribose [cytosol]

924. D-ribose transport out via ABC system, periplasmatic
   ATP [cytosol] + H2O [cytosol] + D-ribose [cytosol] -> ADP [cytosol] + H+ [cytosol] + phosphate [cytosol] + D-ribose [periplasm]

925. L-Rhamnose diffusion extracellular to periplasm
   L-Rhamnose [extracellular space] <-> L-Rhamnose [periplasm]

926. L-rhamnose transport via proton symport, periplasmatic
   H+ [periplasm] + L-Rhamnose [periplasm] <-> H+ [cytosol] + L-Rhamnose [cytosol]

927. SKF 104557 Carbamyl Glucuronide diffusion extracellular to periplasm
   SKF 104557 Carbamyl Glucuronide [extracellular space] <-> SKF 104557 Carbamyl Glucuronide [periplasm]

928. Glucuronate transport in via proton symport SKF 104557 Carbamyl Glucuronide, periplasmatic
   H+ [periplasm] + SKF 104557 Carbamyl Glucuronide [periplasm] -> H+ [cytosol] + SKF 104557 Carbamyl Glucuronide [cytosol]

929. beta-glucuronidase reaction product export SKF 104557  (N-Despropyl Ropinirole), periplasmatic
   SKF 104557 (N-Despropyl Ropinirole) [cytosol] -> SKF 104557 (N-Despropyl Ropinirole) [periplasm]

930. SKF 104557  (N-Despropyl Ropinirole) diffusion extracellular to periplasm
   SKF 104557 (N-Despropyl Ropinirole) [extracellular space] <-> SKF 104557 (N-Despropyl Ropinirole) [periplasm]